gondoate biosynthesis (anaerobic) in an organism or community that the file does not name
Subsystem of DP (cumbof/muODE), a genome-scale metabolic model of an organism or community that the file does not name. It holds 75 reactions and 9 genes.

- H+ + NADH + (2E)-Dodecenoyl-[acp] -> NAD + Dodecanoyl-ACP in the cytosol. Dodecanoyl-[acyl-carrier protein]:malonyl-CoA C-acyltransferase(decarboxylating, oxoacyl- and enoyl-reducing) (EC 2.3.1.85, 2.3.1.86), encoded by DS996351_1_210 or DS996353_1_35 or DS996354_1_40 or DS996359_1_150 or DS996359_1_69.
- H+ + Dodecanoyl-ACP + Malonyl-acyl-carrierprotein- -> CO2 + 3-oxotetradecanoyl-acp + ACP in the cytosol. dodecanoyl-[acyl-carrier-protein]:malonyl-[acyl-carrier-protein] C-acyltransferase (decarboxylating) (EC 2.3.1.85, 2.3.1.86), encoded by DS996351_1_159 or DS996351_1_162 or DS996354_1_40 or DS996359_1_150 or DS996359_1_69.
- NADP + HMA <-> H+ + NADPH + 3-oxotetradecanoyl-acp in the cytosol. (3R)-3-Hydroxytetradecanoyl-[acyl-carrier-protein]:NADP+ oxidoreductase (EC 2.3.1.85, 2.3.1.86), encoded by DS996351_1_161 or DS996351_1_210 or DS996354_1_40 or DS996359_1_150 or DS996359_1_69.
- (R)-3-Hydroxybutanoyl-[acyl-carrier protein] -> H2O + But-2-enoyl-[acyl-carrier protein] in the cytosol. (3R)-3-Hydroxybutanoyl-[acyl-carrier-protein] hydro-lyase (EC 4.2.1.59), encoded by DS996359_1_729.
- H+ + NADH + But-2-enoyl-[acyl-carrier protein] -> NAD + Butyryl-ACP in the cytosol. Butyryl-[acyl-carrier protein]:malonyl-CoA C-acyltransferase(decarboxylating, oxoacyl- and enoyl-reducing) (EC 2.3.1.85, 2.3.1.86), encoded by DS996351_1_210 or DS996353_1_35 or DS996354_1_40 or DS996359_1_150 or DS996359_1_69.
- H+ + Butyryl-ACP + Malonyl-acyl-carrierprotein- -> CO2 + 3-Oxohexanoyl-[acp] + ACP in the cytosol. butyryl-[acyl-carrier protein]:malonyl-[acyl-carrier-protein] C-acyltransferase (decarboxylating) (EC 2.3.1.85, 2.3.1.86), encoded by DS996351_1_159 or DS996351_1_162 or DS996354_1_40 or DS996359_1_150 or DS996359_1_69.
- NADP + D-3-Hydroxyhexanoyl-[acp] <-> H+ + NADPH + 3-Oxohexanoyl-[acp] in the cytosol. (3R)-3-Hydroxyhexanoyl-[acyl-carrier-protein]:NADP+ oxidoreductase (EC 2.3.1.85, 2.3.1.86), encoded by DS996351_1_161 or DS996351_1_210 or DS996354_1_40 or DS996359_1_150 or DS996359_1_69.
- (R)-3-Hydroxyacyl-[acyl-carrier protein] <-> H2O + But-2-enoyl-[acyl-carrier protein] in the cytosol. 3-hydroxyacyl-[acyl-carrier-protein] dehydratase (n-C4:0) (EC 4.2.1.59), encoded by DS996359_1_729.
- D-3-Hydroxyhexanoyl-[acp] <-> H2O + (2E)-Hexenoyl-[acp] in the cytosol. (3R)-3-Hydroxybutanoyl-[acyl-carrier-protein] hydro-lyase (EC 2.3.1.85, 2.3.1.86), encoded by DS996351_1_210 or DS996354_1_40 or DS996359_1_150 or DS996359_1_69 or DS996359_1_729.
- H+ + NADH + (2E)-Hexenoyl-[acp] -> NAD + Hexanoyl-ACP in the cytosol. Hexanoyl-[acyl-carrier protein]:malonyl-CoA C-acyltransferase(decarboxylating, oxoacyl- and enoyl-reducing) (EC 2.3.1.85, 2.3.1.86), encoded by DS996351_1_210 or DS996353_1_35 or DS996354_1_40 or DS996359_1_150 or DS996359_1_69.
- H+ + Hexanoyl-ACP + Malonyl-acyl-carrierprotein- -> CO2 + 3-oxooctanoyl-acp + ACP in the cytosol. hexanoyl-[acyl-carrier protein]:malonyl-[acyl-carrier-protein] C-acyltransferase (decarboxylating) (EC 2.3.1.85, 2.3.1.86), encoded by DS996351_1_159 or DS996351_1_162 or DS996354_1_40 or DS996359_1_150 or DS996359_1_69.
- NADP + (R)-3-Hydroxyoctanoyl-[acyl-carrier protein] <-> H+ + NADPH + 3-oxooctanoyl-acp in the cytosol. (3R)-3-Hydroxyoctanoyl-[acyl-carrier-protein]:NADP+ oxidoreductase (EC 2.3.1.85, 2.3.1.86), encoded by DS996351_1_161 or DS996351_1_210 or DS996354_1_40 or DS996359_1_150 or DS996359_1_69.
- R-3-hydroxypalmitoyl-acyl-carrierprotein- <-> H2O + (2E)-Hexadecenoyl-[acp] in the cytosol. (3R)-3-Hydroxypalmitoyl-[acyl-carrier-protein] hydro-lyase (EC 2.3.1.85, 2.3.1.86), encoded by DS996351_1_210 or DS996354_1_40 or DS996359_1_150 or DS996359_1_69 or DS996359_1_729.
- H+ + NADH + (2E)-Hexadecenoyl-[acp] -> NAD + hexadecanoyl-acp in the cytosol. Hexadecanoyl-[acyl-carrier protein]:malonyl-CoA C-acyltransferase(decarboxylating, oxoacyl- and enoyl-reducing) (EC 2.3.1.85, 2.3.1.86), encoded by DS996351_1_210 or DS996353_1_35 or DS996354_1_40 or DS996359_1_150 or DS996359_1_69.
- H+ + NADH + (2E)-Hexadecenoyl-[acp] -> NAD + Palmitoyl-ACP in the cytosol. trans hexadecenoyl-[acp] reductase (EC 1.3.1.9), encoded by DS996353_1_35.
- H+ + Malonyl-acyl-carrierprotein- + Palmitoyl-ACP -> CO2 + ACP + 3-Oxooctadecanoyl-[acyl-carrier protein] in the cytosol. 3-oxoacyl-[acyl-carrier-protein] synthase (n-C18:0) (EC 2.3.1.179, 2.3.1.41), encoded by DS996351_1_159.
- H+ + NADPH + 3-Oxooctadecanoyl-[acyl-carrier protein] <-> NADP + R-3-Hydroxyoctadecanoyl-acyl-carrierprotein- in the cytosol. 3-oxoacyl-[acyl-carrier-protein] reductase (n-C18:0) (EC 1.1.1.100), encoded by DS996351_1_161.
- R-3-Hydroxyoctadecanoyl-acyl-carrierprotein- -> H2O + trans-octadec-2-enoyl-[acyl-carrier protein] in the cytosol. 3-hydroxyacyl-[acyl-carrier-protein] dehydratase (n-C18:0) (EC 4.2.1.59), encoded by DS996359_1_729.
- (R)-3-Hydroxyoctanoyl-[acyl-carrier protein] -> H2O + (2E)-Octenoyl-[acp] in the cytosol. (3R)-3-Hydroxybutanoyl-[acyl-carrier-protein] hydro-lyase (EC 2.3.1.85, 2.3.1.86), encoded by DS996351_1_210 or DS996354_1_40 or DS996359_1_150 or DS996359_1_69 or DS996359_1_729.
- H+ + NADH + (2E)-Octenoyl-[acp] -> NAD + Octanoyl-ACP in the cytosol. Octanoyl-[acyl-carrier protein]:malonyl-CoA C-acyltransferase(decarboxylating, oxoacyl- and enoyl-reducing) (EC 2.3.1.85, 2.3.1.86), encoded by DS996351_1_210 or DS996353_1_35 or DS996354_1_40 or DS996359_1_150 or DS996359_1_69.
- H+ + Octanoyl-ACP + Malonyl-acyl-carrierprotein- -> CO2 + 3-oxodecanoyl-acp + ACP in the cytosol. Octanoyl-[acyl-carrier protein]:malonyl-[acyl-carrier-protein] C-acyltransferase (decarboxylating) (EC 2.3.1.85, 2.3.1.86), encoded by DS996351_1_159 or DS996351_1_162 or DS996354_1_40 or DS996359_1_150 or DS996359_1_69.
- H+ + NADPH + 3-oxodecanoyl-acp -> NADP + (R)-3-Hydroxydecanoyl-[acyl-carrier protein] in the cytosol. (3R)-3-Hydroxydecanoyl-[acyl-carrier-protein]:NADP+ oxidoreductase (EC 2.3.1.85, 2.3.1.86), encoded by DS996351_1_161 or DS996351_1_210 or DS996354_1_40 or DS996359_1_150 or DS996359_1_69.
- (R)-3-Hydroxydecanoyl-[acyl-carrier protein] <-> H2O + (2E)-Decenoyl-[acp] in the cytosol. (3R)-3-Hydroxybutanoyl-[acyl-carrier-protein] hydro-lyase (EC 2.3.1.85, 2.3.1.86), encoded by DS996351_1_210 or DS996354_1_40 or DS996359_1_150 or DS996359_1_69 or DS996359_1_729.
- H+ + NADH + (2E)-Decenoyl-[acp] -> NAD + Decanoyl-ACP in the cytosol. Decanoyl-[acyl-carrier protein]:malonyl-CoA C-acyltransferase(decarboxylating, oxoacyl- and enoyl-reducing) (EC 2.3.1.85, 2.3.1.86), encoded by DS996351_1_210 or DS996353_1_35 or DS996354_1_40 or DS996359_1_150 or DS996359_1_69.
- H+ + Decanoyl-ACP + Malonyl-acyl-carrierprotein- -> CO2 + 3-oxododecanoyl-acp + ACP in the cytosol. Decanoyl-[acyl-carrier protein]:malonyl-[acyl-carrier-protein] C-acyltransferase (decarboxylating) (EC 2.3.1.85, 2.3.1.86), encoded by DS996351_1_159 or DS996351_1_162 or DS996354_1_40 or DS996359_1_150 or DS996359_1_69.
- NADP + D-3-Hydroxydodecanoyl-[acp] <-> H+ + NADPH + 3-oxododecanoyl-acp in the cytosol. (3R)-3-Hydroxydodecanoyl-[acyl-carrier-protein]:NADP+ oxidoreductase (EC 2.3.1.85, 2.3.1.86), encoded by DS996351_1_161 or DS996351_1_210 or DS996354_1_40 or DS996359_1_150 or DS996359_1_69.
- HMA <-> H2O + (2E)-Tetradecenoyl-[acp] in the cytosol. (3R)-3-Hydroxypalmitoyl-[acyl-carrier-protein] hydro-lyase (EC 2.3.1.85, 2.3.1.86), encoded by DS996351_1_210 or DS996354_1_40 or DS996359_1_150 or DS996359_1_69 or DS996359_1_729.
- H+ + NADH + (2E)-Tetradecenoyl-[acp] -> NAD + Myristoyl-ACP in the cytosol. Tetradecanoyl-[acyl-carrier protein]:malonyl-CoA C-acyltransferase(decarboxylating, oxoacyl- and enoyl-reducing) (EC 2.3.1.85, 2.3.1.86), encoded by DS996351_1_210 or DS996353_1_35 or DS996354_1_40 or DS996359_1_150 or DS996359_1_69.
- H+ + Myristoyl-ACP + Malonyl-acyl-carrierprotein- -> CO2 + 3-oxohexadecanoyl-acp + ACP in the cytosol. Tetradecanoyl-[acyl-carrier protein]:malonyl-[acyl-carrier-protein] C-acyltransferase (decarboxylating) (EC 2.3.1.85, 2.3.1.86), encoded by DS996351_1_159 or DS996351_1_162 or DS996354_1_40 or DS996359_1_150 or DS996359_1_69.
- NADP + R-3-hydroxypalmitoyl-acyl-carrierprotein- <-> H+ + NADPH + 3-oxohexadecanoyl-acp in the cytosol. (3R)-3-Hydroxypalmitoyl-[acyl-carrier-protein]:NADP+ oxidoreductase (EC 2.3.1.85, 2.3.1.86), encoded by DS996351_1_161 or DS996351_1_210 or DS996354_1_40 or DS996359_1_150 or DS996359_1_69.
- NADP + (R)-3-Hydroxybutanoyl-[acyl-carrier protein] <-> H+ + NADPH + Acetoacetyl-ACP in the cytosol. (3R)-3-Hydroxybutanoyl-[acyl-carrier protein]:NADP+ oxidoreductase (EC 2.3.1.85, 2.3.1.86), encoded by DS996351_1_161 or DS996351_1_210 or DS996354_1_40 or DS996359_1_150 or DS996359_1_69.
- H+ + Malonyl-acyl-carrierprotein- + Acetyl-ACP -> CO2 + Acetoacetyl-ACP + ACP in the cytosol. Acyl-[acyl-carrier-protein]:malonyl-[acyl-carrier-protein] C-acyltransferase (decarboxylating) (EC 2.3.1.85, 2.3.1.86), encoded by DS996351_1_159 or DS996351_1_162 or DS996354_1_40 or DS996359_1_150 or DS996359_1_69.
- H+ + NADPH + 4-methyl-3-oxo-hexanoyl-ACP <-> NADP + 4-methyl-3-hydroxy-hexanoyl-ACP in the cytosol. 4-methyl-3-oxo-hexanoyl-ACP:NADP+ oxidoreductase (EC 1.1.1.100), encoded by DS996351_1_161.
- H+ + NADPH + 6-methyl-3-oxo-octanoyl-ACP <-> NADP + 6-methyl-3-hydroxy-octanoyl-ACP in the cytosol. 6-methyl-3-oxo-octanoyl-ACP:NADP+ oxidoreductase (EC 1.1.1.100), encoded by DS996351_1_161.
- H+ + NADPH + 8-methyl-3-oxo-decanoyl-ACP <-> NADP + 8-methyl-3-hydroxy-decanoyl-ACP in the cytosol. 8-methyl-3-oxo-decanoyl-ACP:NADP+ oxidoreductase (EC 1.1.1.100), encoded by DS996351_1_161.
- H+ + NADPH + 10-methyl-3-oxo-dodecanoyl-ACP <-> NADP + 10-methyl-3-hydroxy-dodecanoyl-ACP in the cytosol. 10-methyl-3-oxo-dodecanoyl-ACP:NADP+ oxidoreductase (EC 1.1.1.100), encoded by DS996351_1_161.
- H+ + NADPH + 12-methyl-3-oxo-tetra-decanoyl-ACP <-> NADP + 12-methyl-3-hydroxy-tetra-decanoyl-ACP in the cytosol. 12-methyl-3-oxo-tetra-decanoyl-ACP:NADP+ oxidoreductase (EC 1.1.1.100), encoded by DS996351_1_161.
- H+ + NADPH + 14-methyl-3-oxo-hexa-decanoyl-ACP <-> NADP + 14-methyl-3-hydroxy-hexa-decanoyl-ACP in the cytosol. 14-methyl-3-oxo-hexa-decanoyl-ACP:NADP+ oxidoreductase (EC 1.1.1.100), encoded by DS996351_1_161.
- H+ + NADPH + 5-methyl-3-oxo-hexanoyl-ACP <-> NADP + 5-methyl-3-hydroxy-hexanoyl-ACP in the cytosol. 5-methyl-3-oxo-hexanoyl-ACP:NADP+ oxidoreductase (EC 1.1.1.100), encoded by DS996351_1_161.
- H+ + NADPH + 7-methyl-3-oxo-octanoyl-ACP <-> NADP + 7-methyl-3-hydroxy-octanoyl-ACP in the cytosol. 7-methyl-3-oxo-octanoyl-ACP:NADP+ oxidoreductase (EC 1.1.1.100), encoded by DS996351_1_161.
- H+ + NADPH + 9-methyl-3-oxo-decanoyl-ACP <-> NADP + 9-methyl-3-hydroxy-decanoyl-ACP in the cytosol. 9-methyl-3-oxo-decanoyl-ACP:NADP+ oxidoreductase (EC 1.1.1.100), encoded by DS996351_1_161.
- H+ + NADPH + 11-methyl-3-oxo-dodecanoyl-ACP <-> NADP + 11-methyl-3-hydroxy-dodecanoyl-ACP in the cytosol. 11-methyl-3-oxo-dodecanoyl-ACP:NADP+ oxidoreductase (EC 1.1.1.100), encoded by DS996351_1_161.
- H+ + NADPH + 13-methyl-3-oxo-tetra-decanoyl-ACP <-> NADP + 13-methyl-3-hydroxy-tetra-decanoyl-ACP in the cytosol. 13-methyl-3-oxo-tetra-decanoyl-ACP:NADP+ oxidoreductase (EC 1.1.1.100), encoded by DS996351_1_161.
- H+ + NADPH + 15-methyl-3-oxo-hexa-decanoyl-ACP <-> NADP + 15-methyl-3-hydroxy-hexa-decanoyl-ACP in the cytosol. 15-methyl-3-oxo-hexa-decanoyl-ACP:NADP+ oxidoreductase (EC 1.1.1.100), encoded by DS996351_1_161.
- H+ + NADPH + 4-methyl-3-oxo-pentanoyl-ACP <-> NADP + 4-methyl-3-hydroxy-pentanoyl-ACP in the cytosol. 4-methyl-3-oxo-pentanoyl-ACP:NADP+ oxidoreductase (EC 1.1.1.100), encoded by DS996351_1_161.
- H+ + NADPH + 6-methyl-3-oxo-heptanoyl-ACP <-> NADP + 6-methyl-3-hydroxy-heptanoyl-ACP in the cytosol. 6-methyl-3-oxo-heptanoyl-ACP:NADP+ oxidoreductase (EC 1.1.1.100), encoded by DS996351_1_161.
- H+ + NADPH + 8-methyl-3-oxo-nonanoyl-ACP <-> NADP + 8-methyl-3-hydroxy-nonanoyl-ACP in the cytosol. 8-methyl-3-oxo-nonanoyl-ACP:NADP+ oxidoreductase (EC 1.1.1.100), encoded by DS996351_1_161.
- H+ + NADPH + 10-methyl-3-oxo-undecanoyl-ACP <-> NADP + 10-methyl-3-hydroxy-undecanoyl-ACP in the cytosol. 10-methyl-3-oxo-undecanoyl-ACP:NADP+ oxidoreductase (EC 1.1.1.100), encoded by DS996351_1_161.
- H+ + NADPH + 12-methyl-3-oxo-tridecanoyl-ACP <-> NADP + 12-methyl-3-hydroxy-tridecanoyl-ACP in the cytosol. 12-methyl-3-oxo-tridecanoyl-ACP:NADP+ oxidoreductase (EC 1.1.1.100), encoded by DS996351_1_161.
- H+ + NADPH + 14-methyl-3-oxo-pentadecanoyl-ACP <-> NADP + 14-methyl-3-hydroxy-pentadecanoyl-ACP in the cytosol. 14-methyl-3-oxo-pentadecanoyl-ACP:NADP+ oxidoreductase (EC 1.1.1.100), encoded by DS996351_1_161.
- H+ + NADPH + 3-Oxooctodecanoyl-ACP <-> NADP + 3-Hydroxyoctodecanoyl-ACP in the cytosol. 3-Hydroxyoctodecanoyl-ACP:NADP+ oxidoreductase (EC 1.1.1.100), encoded by DS996351_1_161.
- H+ + NADH + trans-2,3-Dehydroacyl-[acyl-carrier protein] -> NAD + Acyl-[acyl-carrier protein] in the cytosol. acyl-[acyl-carrier-protein]:NAD+ oxidoreductase (EC 1.3.1.9), encoded by DS996353_1_35.
- R-3-hydroxypalmitoyl-acyl-carrierprotein- <-> H2O + 2-Hexadecenoyl-[acyl-carrier protein] in the cytosol. (3R)-3-Hydroxypalmitoyl-[acyl-carrier protein] hydro-lyase (EC 4.2.1.59), encoded by DS996359_1_729.
- H+ + NADH + (2E)-Octadecenoyl-[acp] -> NAD + Stearoyl-[acyl-carrier protein] in the cytosol. rxn07579 (EC 1.3.1.9), encoded by DS996353_1_35.
- H+ + Malonyl-acyl-carrierprotein- + cis-dec-3-enoyl-[acyl-carrier protein] -> CO2 + ACP + 3-oxo-cis-dodec-5-enoyl-[acyl-carrier protein] in the cytosol. 3-oxoacyl-[acyl-carrier-protein] synthase (n-C12:1) (EC 2.3.1.179, 2.3.1.41), encoded by DS996351_1_159.
- H+ + NADPH + 3-oxo-cis-dodec-5-enoyl-[acyl-carrier protein] <-> NADP + (R)-3-hydroxy-cis-dodec-5-enoyl-[acyl-carrier protein] in the cytosol. 3-oxoacyl-[acyl-carrier-protein] reductase (n-C12:1) (EC 1.1.1.100), encoded by DS996351_1_161.
- (R)-3-hydroxy-cis-dodec-5-enoyl-[acyl-carrier protein] -> H2O + trans-3-cis-5-dodecenoyl-[acyl-carrier protein] in the cytosol. 3-hydroxyacyl-[acyl-carrier-protein] dehydratase (n-C12:1) (EC 4.2.1.59), encoded by DS996359_1_729.
- H+ + NADH + trans-3-cis-5-dodecenoyl-[acyl-carrier protein] <-> NAD + cis-dodec-5-enoyl-[acyl-carrier protein] in the cytosol. enoyl-[acyl-carrier-protein] reductase (NADH) (n-C12:1) (EC 1.3.1.9), encoded by DS996353_1_35.
- H+ + Malonyl-acyl-carrierprotein- + cis-dodec-5-enoyl-[acyl-carrier protein] -> CO2 + ACP + 3-oxo-cis-myristol-7-eoyl-[acyl-carrier protein] in the cytosol. 3-oxoacyl-[acyl-carrier-protein] synthase (n-C14:1) (EC 2.3.1.179, 2.3.1.41), encoded by DS996351_1_159.
- H+ + NADPH + 3-oxo-cis-myristol-7-eoyl-[acyl-carrier protein] <-> NADP + (R)-3-hydroxy-cis-myristol-7-eoyl-[acyl-carrier protein] in the cytosol. 3-oxoacyl-[acyl-carrier-protein] reductase (n-C14:1) (EC 1.1.1.100), encoded by DS996351_1_161.
- (R)-3-hydroxy-cis-myristol-7-eoyl-[acyl-carrier protein] -> H2O + trans-3-cis-7-myristoleoyl-[acyl-carrier protein] in the cytosol. 3-hydroxyacyl-[acyl-carrier-protein] dehydratase (n-C14:1) (EC 4.2.1.59), encoded by DS996359_1_729.
- H+ + NADH + trans-3-cis-7-myristoleoyl-[acyl-carrier protein] <-> NAD + Tetradecenoyl-ACP in the cytosol. enoyl-[acyl-carrier-protein] reductase (NADH) (n-C14:1) (EC 1.3.1.9), encoded by DS996353_1_35.
- H+ + Malonyl-acyl-carrierprotein- + Tetradecenoyl-ACP -> CO2 + ACP + 3-oxo-cis-palm-9-eoyl-[acyl-carrier protein] in the cytosol. 3-oxoacyl-[acyl-carrier-protein] synthase (n-C16:1) (EC 2.3.1.179, 2.3.1.41), encoded by DS996351_1_159.
- H+ + NADPH + 3-oxo-cis-palm-9-eoyl-[acyl-carrier protein] <-> NADP + (R)-3-hydroxy-cis-palm-9-eoyl-[acyl-carrier protein] in the cytosol. 3-oxoacyl-[acyl-carrier-protein] reductase (n-C16:1) (EC 1.1.1.100), encoded by DS996351_1_161.
- (R)-3-hydroxy-cis-palm-9-eoyl-[acyl-carrier protein] -> H2O + trans-3-cis-9-palmitoleoyl-[acyl-carrier protein] in the cytosol. 3-hydroxyacyl-[acyl-carrier-protein] dehydratase (n-C16:1) (EC 4.2.1.59), encoded by DS996359_1_729.
- H+ + NADH + trans-3-cis-9-palmitoleoyl-[acyl-carrier protein] <-> NAD + Hexadecenoyl-ACP in the cytosol. enoyl-[acyl-carrier-protein] reductase (NADH) (n-C16:1) (EC 1.3.1.9), encoded by DS996353_1_35.
- H+ + Malonyl-acyl-carrierprotein- + Hexadecenoyl-ACP -> CO2 + ACP + 3-oxo-cis-vacc-11-enoyl-[acyl-carrier protein] in the cytosol. 3-oxoacyl-[acyl-carrier-protein] synthase (n-C18:1) (EC 2.3.1.179, 2.3.1.41), encoded by DS996351_1_159.
- H+ + NADPH + 3-oxo-cis-vacc-11-enoyl-[acyl-carrier protein] <-> NADP + (R)-3-hydroxy-cis-vacc-11-enoyl-[acyl-carrier protein] in the cytosol. 3-oxoacyl-[acyl-carrier-protein] reductase (n-C18:1) (EC 1.1.1.100), encoded by DS996351_1_161.
- (R)-3-hydroxy-cis-vacc-11-enoyl-[acyl-carrier protein] -> H2O + trans-3-cis-11-vacceoyl-[acyl-carrier protein] in the cytosol. 3-hydroxyacyl-[acyl-carrier-protein] dehydratase (n-C18:1) (EC 4.2.1.59), encoded by DS996359_1_729.
- H+ + NADH + trans-3-cis-11-vacceoyl-[acyl-carrier protein] <-> NAD + Octadecenoyl-ACP in the cytosol. enoyl-[acyl-carrier-protein] reductase (NADH) (n-C18:1) (EC 1.3.1.9), encoded by DS996353_1_35.
- 12 H+ + 8 NADPH + 4 Malonyl-acyl-carrierprotein- + Iso-C6:0 ACP -> 4 H2O + 4 CO2 + 8 NADP + 4 ACP + Iso-C14:0 ACP in the cytosol. b-ketoacyl synthetase (Iso-C14:0) (EC 2.3.1.179, 2.3.1.41), encoded by DS996351_1_159.
- 12 H+ + 8 NADPH + 4 Malonyl-acyl-carrierprotein- + Iso-C7:0 ACP -> 4 H2O + 4 CO2 + 8 NADP + 4 ACP + iso-C15:0 ACP in the cytosol. b-ketoacyl synthetase (Iso-C15:0) (EC 2.3.1.179, 2.3.1.41), encoded by DS996351_1_159.
- 15 H+ + 10 NADPH + 5 Malonyl-acyl-carrierprotein- + Fatty Acid (n-C5:0 ACP) -> 5 H2O + 5 CO2 + 10 NADP + 5 ACP + pentadecanoyl-ACP (n-C15:0ACP) in the cytosol. b-ketoacyl synthetase (C15:0) (EC 2.3.1.179, 2.3.1.41), encoded by DS996351_1_159.
- 15 H+ + 10 NADPH + 5 Malonyl-acyl-carrierprotein- + Iso-C6:0 ACP -> 5 H2O + 5 CO2 + 10 NADP + 5 ACP + Iso-C16:0 ACP in the cytosol. b-ketoacyl synthetase (Iso-C16:0) (EC 2.3.1.179, 2.3.1.41), encoded by DS996351_1_159.
- 18 H+ + 12 NADPH + 6 Malonyl-acyl-carrierprotein- + Fatty Acid (n-C5:0 ACP) -> 6 H2O + 6 CO2 + 12 NADP + 6 ACP + heptadecanoyl-ACP (n-C17:0ACP) in the cytosol. b-ketoacyl synthetase (C17:0) (EC 2.3.1.179, 2.3.1.41), encoded by DS996351_1_159.